# De Novo Triacylglycerol Biosynthesis TG(20:0/22:5(4Z,7Z,10Z,13Z,16Z)/22:5(7Z,10Z,13Z,16Z,19Z)) (SMP0091595, PW092616)

Organism: Rattus norvegicus
Category: Metabolic
Propagated by homology from PW020213

## Description
A triglyceride (TG, triacylglycerol, TAG, or triacylglyceride) is an ester derived from glycerol and three fatty acids. Triglycerides are the main constituents of body fat in humans and other animals, as well as vegetable fat. They are also present in the blood to enable the bidirectional transference of adipose fat and blood glucose from the liver, and are a major component of human skin oils (Wikipedia). De novo biosynthesis of triglycerides is also known as the phosphatidic acid pathway, and it is mainly associated with the liver and adipose tissue. All membrane-localized enzymes are coloured dark green in the image. First, dihydroxyacetone phosphate (or glycerone phosphate) from glycolysis is used by the cytosolic enzyme glycerol-3-phosphate dehydrogenase [NAD(+)] to synthesize sn-glycerol 3-phosphate. Second, the mitochondrial outer membrane enzyme glycerol-3-phosphate acyltransferase esterifies an acyl-group to the sn-1 position of sn-glycerol 3-phosphate to form 1-acyl-sn-glycerol 3-phosphate (lysophosphatidic acid or LPA). The next three steps are localized to the endoplasmic reticulum membrane. The enzyme 1-acyl-sn-glycerol-3-phosphate acyltransferase converts LPA into phosphatidic acid (1,2-diacyl-sn-glycerol 3-phosphate) by esterifying an acyl-group to the sn-2 position of the glycerol backbone. Next, magnesium-dependent phosphatidate phosphatase catalyzes the conversion of phosphatidic acid into diacylglycerol. Last, the enzyme diacylglycerol O-acyltransferase synthesizes triacylglycerol from diacylglycerol and a fatty acyl-CoA.

## Reactions and transport
1. NADH + Dihydroxyacetone phosphate + Hydrogen Ion => NAD + Glycerol 3-phosphate; catalyst: Glycerol-3-phosphate dehydrogenase [NAD(+)], cytoplasmic (Gpd1l)
2. Eicosanoyl-CoA + Glycerol 3-phosphate => Coenzyme A + LPA(20:0/0:0); catalyst: Glycerol-3-phosphate acyltransferase 2, mitochondrial (Gpat2)
3. Transport: LPA(20:0/0:0) [Mitochondrial Outer Membrane] => LPA(20:0/0:0) [Endoplasmic Reticulum Membrane]
4. LPA(20:0/0:0) + Osbondoyl-CoA => Coenzyme A + PA(20:0/22:5(4Z,7Z,10Z,13Z,16Z)); catalyst: 1-acylglycerol-3-phosphate O-acyltransferase 1
5. Water + PA(20:0/22:5(4Z,7Z,10Z,13Z,16Z)) => DG(20:0/22:5(4Z,7Z,10Z,13Z,16Z)/0:0) + Phosphate; catalyst: Lipin 2
6. Clupanodonoyl-CoA + DG(20:0/22:5(4Z,7Z,10Z,13Z,16Z)/0:0) => Coenzyme A + TG(20:0/22:5(4Z,7Z,10Z,13Z,16Z)/22:5(7Z,10Z,13Z,16Z,19Z)); catalyst: Diacylglycerol O-acyltransferase (Dgat1)

## Linked pathways
Glycolysis via Dihydroxyacetone phosphate

## Proteins
Glycerol-3-phosphate dehydrogenase [NAD(+)] (Gpd1l, D3ZAP9); Glycerol-3-phosphate acyltransferase 2, mitochondrial (Gpat2, D3ZI76); 1-acylglycerol-3-phosphate O-acyltransferase 1; Lipin 2; Diacylglycerol O-acyltransferase 1 (Dgat1, Q9ERM3)

## Metabolites
Clupanodonoyl-CoA; Coenzyme A; DG(20:0/22:5(4Z,7Z,10Z,13Z,16Z)/0:0); Dihydroxyacetone phosphate; Eicosanoyl-CoA; Glycerol 3-phosphate; Hydrogen Ion; LPA(20:0/0:0); NAD; NADH; Osbondoyl-CoA; PA(20:0/22:5(4Z,7Z,10Z,13Z,16Z)); Phosphate; TG(20:0/22:5(4Z,7Z,10Z,13Z,16Z)/22:5(7Z,10Z,13Z,16Z,19Z)); Water